Path2Models BMID000000141418: Pentose and glucuronate interconversions
Organism: Dehalococcoides ethenogenes (strain 195)
2 reactions and 5 genes.
The model assigns no subsystems; reactions are grouped by the KEGG pathway of their KEGG reaction, so a group may be only a fragment of its pathway. Arrows are two-way because the pipeline did not curate directions.

- D-xylulose 5-phosphate(2-) <=> D-ribulose 5-phosphate(2-) in the intracellular. D-Ribulose-5-phosphate 3-epimerase (EC 5.1.3.1), encoded by DET_RS03390 or DET_RS03555 or MetaCyc_GJNF_643_MONOMER or MetaCyc_GJNF_677_MONOMER. KEGG R01529.
- H(+) + NADH(2-) + 3-deoxy-D-glycero-hexo-2,5-diulosonate <=> 2-dehydro-3-deoxy-D-gluconate + NAD(+) in the intracellular. 2-Dehydro-3-deoxy-D-gluconate:NAD+ 5-oxidoreductase (EC 1.1.1.125, 1.1.1.127), encoded by DET_RS03845. KEGG R01542.

Genes: DET_RS03390, DET_RS03555, MetaCyc_GJNF_643_MONOMER, MetaCyc_GJNF_677_MONOMER, DET_RS03845